One subsystem of modelPP_EST (edkerk/pcSecYeastSpecies), a genome-scale metabolic model of Komagataella phaffii GS115: 6212 reactions and 186 genes (part 6 of 29).
The model file names no subsystems; reactions are grouped by the subsystem or pathway that their identifiers have in BiGG, VMH, KEGG or MetaCyc, so a group may be only a fragment of its pathway.

1322. PAS_chr1-1_0172_DSB_Survaliancecplx formation of misfoled protein_Yos9p_Hrd1p_Hrd3p
   8 Ubiquitin_for_Transfer [cytoplasm] + PAS_chr1-1_0172_DSB_misf_G5 [endoplasmic reticulum] → 8 Ubiquitin [cytoplasm] + PAS_chr1-1_0172_DSB_misf_G6 [cytoplasm]

1323. PAS_chr1-1_0172_DSB_COPII_common_ERGLA_Sec12p_Sar1p_Sec23p_Sec24p_Erv29p COPII formation
   PAS_chr1-1_0172_DSB_COP_coated [endoplasmic reticulum] → PAS_chr1-1_0172_DSB_COP_coated [cytoplasm]

1324. PAS_chr1-1_0172_DSB_COPII_common_ERGLA_Ypt1p_Uso1p_Bet3p_Bet5p_Trs20p_Trs23p_Trs31p_Trs33p COPII fusion
   H2O [cytoplasm] + GTP [cytoplasm] + PAS_chr1-1_0172_DSB_COP_coated [cytoplasm] → H+ [cytoplasm] + Phosphate [cytoplasm] + GDP [cytoplasm] + PAS_chr1-1_0172_DSB [Golgi]

1325. PAS chr1-1 0172 DSB mature transportFromGolgiToOthercompartment
   PAS_chr1-1_0172_DSB_mature [Golgi] → PAS_chr1-1_0172_folding [mitochondrion]

1326. Importing PAS_chr1-1_0191 into m
   PAS_chr1-1_0191_peptide [cytoplasm] → PAS_chr1-1_0191_peptide [mitochondrion]

1327. export PAS_chr1-1_0191 subunit from m
   PAS_chr1-1_0191_subunit [mitochondrion] → PAS_chr1-1_0191_subunit [cytoplasm]

1328. export PAS_chr1-1_0191 subunit from m
   PAS_chr1-1_0191_subunit [mitochondrion] → PAS_chr1-1_0191_subunit [cytoplasm]

1329. Importing PAS_chr1-1_0200 into m
   PAS_chr1-1_0200_peptide [cytoplasm] → PAS_chr1-1_0200_peptide [mitochondrion]

1330. export PAS_chr1-1_0200 subunit from m
   PAS_chr1-1_0200_subunit [mitochondrion] → PAS_chr1-1_0200_subunit [cytoplasm]

1331. export PAS_chr1-1_0200 subunit from m
   PAS_chr1-1_0200_subunit [mitochondrion] → PAS_chr1-1_0200_subunit [cytoplasm]

1332. Importing PAS_chr1-1_0202 into m
   PAS_chr1-1_0202_peptide [cytoplasm] → PAS_chr1-1_0202_peptide [mitochondrion]

1333. export PAS_chr1-1_0202 subunit from m
   PAS_chr1-1_0202_subunit [mitochondrion] → PAS_chr1-1_0202_subunit [cytoplasm]

1334. export PAS_chr1-1_0202 subunit from m
   PAS_chr1-1_0202_subunit [mitochondrion] → PAS_chr1-1_0202_subunit [cytoplasm]

1335. PAS_chr1-1_0203_Post_translation_PSTA_sec_BIP_NEFS_complex
   15 H2O [cytoplasm] + 15 ATP [cytoplasm] + PAS_chr1-1_0203_translocate_3 [cytoplasm] → 15 H+ [cytoplasm] + 15 Phosphate [cytoplasm] + 15 ADP [cytoplasm] + PAS_chr1-1_0203 [endoplasmic reticulum]

1336. PAS_chr1-1_0203_Signal peptidase
   H2O [cytoplasm] + PAS_chr1-1_0203_translocate_3 [cytoplasm] → PAS_chr1-1_0203 [endoplasmic reticulum] + PAS_chr1-1_0203_sp [endoplasmic reticulum]

1337. PAS_chr1-1_0203_export sp to cytosol
   PAS_chr1-1_0203_sp [endoplasmic reticulum] → PAS_chr1-1_0203_sp [cytoplasm]

1338. PAS_chr1-1_0203_M9_Survaliancecplx formation of misfoled protein_Yos9p_Hrd1p_Hrd3p
   8 Ubiquitin_for_Transfer [cytoplasm] + PAS_chr1-1_0203_M9_misf_G5 [endoplasmic reticulum] → 8 Ubiquitin [cytoplasm] + PAS_chr1-1_0203_M9_misf_G6 [cytoplasm]

1339. PAS chr1-1 0203 M9 ERAD sec Dsk2p Rad23p Png1p Uba1p complex
   PAS_chr1-1_0203_M9_misf_G6 [cytoplasm] → 2 N-Acetyl-D-glucosamine 1-phosphate [cytoplasm] + 7 D-Mannose [endoplasmic reticulum] + PAS_chr1-1_0203_misfolding [cytoplasm]

1340. PAS_chr1-1_0203_M8_COPII_common_ERGLA_Sec12p_Sar1p_Sec23p_Sec24p_Erv29p COPII formation
   PAS_chr1-1_0203_M8_COP_coated [endoplasmic reticulum] → PAS_chr1-1_0203_M8_COP_coated [cytoplasm]

1341. PAS_chr1-1_0203_M8_COPII_common_ERGLA_Ypt1p_Uso1p_bug1p_Bet3p_Bet5p_Trs20p_Trs23p_Trs31p_Trs33p COPII fusion
   H2O [cytoplasm] + GTP [cytoplasm] + PAS_chr1-1_0203_M8_COP_coated [cytoplasm] → H+ [cytoplasm] + Phosphate [cytoplasm] + GDP [cytoplasm] + PAS_chr1-1_0203_M8 [Golgi]

1342. PAS chr1-1 0203 M8 GNG G4 mature LDSV Arf1p Sec3p Sec5p Sec6p Sec8p Sec10p Sec15p Exo70p Exo84p Sec4p Chc1p Clc1p
   H2O [cytoplasm] + GTP [cytoplasm] + PAS_chr1-1_0203_M8_GNG_G4_mature [Golgi] → H+ [cytoplasm] + Phosphate [cytoplasm] + GDP [cytoplasm] + PAS_chr1-1_0203_folding [cell envelope]

1343. AMETt2_no_1_fwd_complex_formation
   PAS_chr1-1_0203_folding [cell envelope] → AMETt2_no_1_fwd_complex [cytoplasm]

1344. ASNt2r_no_3_fwd_complex_formation
   PAS_chr1-1_0203_folding [cell envelope] → ASNt2r_no_3_fwd_complex [cytoplasm]

1345. ASNt2r_no_3_rvs_complex_formation
   PAS_chr1-1_0203_folding [cell envelope] → ASNt2r_no_3_rvs_complex [cytoplasm]

1346. CYSt2r_no_2_fwd_complex_formation
   PAS_chr1-1_0203_folding [cell envelope] → CYSt2r_no_2_fwd_complex [cytoplasm]

1347. CYSt2r_no_2_rvs_complex_formation
   PAS_chr1-1_0203_folding [cell envelope] → CYSt2r_no_2_rvs_complex [cytoplasm]

1348. GLNt2r_no_3_fwd_complex_formation
   PAS_chr1-1_0203_folding [cell envelope] → GLNt2r_no_3_fwd_complex [cytoplasm]

1349. GLNt2r_no_3_rvs_complex_formation
   PAS_chr1-1_0203_folding [cell envelope] → GLNt2r_no_3_rvs_complex [cytoplasm]

1350. HISt2r_no_2_fwd_complex_formation
   PAS_chr1-1_0203_folding [cell envelope] → HISt2r_no_2_fwd_complex [cytoplasm]

1351. HISt2r_no_2_rvs_complex_formation
   PAS_chr1-1_0203_folding [cell envelope] → HISt2r_no_2_rvs_complex [cytoplasm]

1352. LEUt2r_no_2_fwd_complex_formation
   PAS_chr1-1_0203_folding [cell envelope] → LEUt2r_no_2_fwd_complex [cytoplasm]

1353. LEUt2r_no_2_rvs_complex_formation
   PAS_chr1-1_0203_folding [cell envelope] → LEUt2r_no_2_rvs_complex [cytoplasm]

1354. METt2r_no_4_fwd_complex_formation
   PAS_chr1-1_0203_folding [cell envelope] → METt2r_no_4_fwd_complex [cytoplasm]

1355. METt2r_no_4_rvs_complex_formation
   PAS_chr1-1_0203_folding [cell envelope] → METt2r_no_4_rvs_complex [cytoplasm]

1356. MMETt2_no_1_fwd_complex_formation
   PAS_chr1-1_0203_folding [cell envelope] → MMETt2_no_1_fwd_complex [cytoplasm]

1357. SERt2r_no_3_fwd_complex_formation
   PAS_chr1-1_0203_folding [cell envelope] → SERt2r_no_3_fwd_complex [cytoplasm]

1358. SERt2r_no_3_rvs_complex_formation
   PAS_chr1-1_0203_folding [cell envelope] → SERt2r_no_3_rvs_complex [cytoplasm]

1359. THRt2r_no_2_fwd_complex_formation
   PAS_chr1-1_0203_folding [cell envelope] → THRt2r_no_2_fwd_complex [cytoplasm]

1360. THRt2r_no_2_rvs_complex_formation
   PAS_chr1-1_0203_folding [cell envelope] → THRt2r_no_2_rvs_complex [cytoplasm]

1361. Importing PAS_chr1-1_0212 into m
   PAS_chr1-1_0212_peptide [cytoplasm] → PAS_chr1-1_0212_peptide [mitochondrion]

1362. export PAS_chr1-1_0212 subunit from m
   PAS_chr1-1_0212_subunit [mitochondrion] → PAS_chr1-1_0212_subunit [cytoplasm]

1363. export PAS_chr1-1_0212 subunit from m
   PAS_chr1-1_0212_subunit [mitochondrion] → PAS_chr1-1_0212_subunit [cytoplasm]

1364. PAS_chr1-1_0215_Post_translation_PSTA_sec_BIP_NEFS_complex
   20 H2O [cytoplasm] + 20 ATP [cytoplasm] + PAS_chr1-1_0215_translocate_3 [cytoplasm] → 20 H+ [cytoplasm] + 20 Phosphate [cytoplasm] + 20 ADP [cytoplasm] + PAS_chr1-1_0215 [endoplasmic reticulum]

1365. PAS_chr1-1_0215_Signal peptidase
   H2O [cytoplasm] + PAS_chr1-1_0215_translocate_3 [cytoplasm] → PAS_chr1-1_0215 [endoplasmic reticulum] + PAS_chr1-1_0215_sp [endoplasmic reticulum]

1366. PAS_chr1-1_0215_export sp to cytosol
   PAS_chr1-1_0215_sp [endoplasmic reticulum] → PAS_chr1-1_0215_sp [cytoplasm]

1367. PAS_chr1-1_0215_Survaliancecplx formation of misfoled protein_Yos9p_Hrd1p_Hrd3p
   8 Ubiquitin_for_Transfer [cytoplasm] + PAS_chr1-1_0215_misf_G5 [endoplasmic reticulum] → 8 Ubiquitin [cytoplasm] + PAS_chr1-1_0215_misf_G6 [cytoplasm]

1368. PAS_chr1-1_0215_COPII_common_ERGLA_Sec12p_Sar1p_Sec23p_Sec24p_Erv29p COPII formation
   PAS_chr1-1_0215_COP_coated [endoplasmic reticulum] → PAS_chr1-1_0215_COP_coated [cytoplasm]

1369. PAS_chr1-1_0215_COPII_common_ERGLA_Ypt1p_Uso1p_Bet3p_Bet5p_Trs20p_Trs23p_Trs31p_Trs33p COPII fusion
   H2O [cytoplasm] + GTP [cytoplasm] + PAS_chr1-1_0215_COP_coated [cytoplasm] → H+ [cytoplasm] + Phosphate [cytoplasm] + GDP [cytoplasm] + PAS_chr1-1_0215 [Golgi]

1370. PAS chr1-1 0215 mature GLER COPI formation Arf1p Gea2p Rer1p Erd2p Cop1p Sec26p Sec27p Sec21p Ret2p Sec28p Ret3p
   2 H2O [cytoplasm] + 2 GTP [cytoplasm] + PAS_chr1-1_0215_mature [Golgi] → 2 H+ [cytoplasm] + 2 Phosphate [cytoplasm] + 2 GDP [cytoplasm] + PAS_chr1-1_0215_mature_COPI_G1 [cytoplasm]

1371. PAS chr1-1 0215 mature GLER COPI uncoating and fission Rer1p Ret2p Cop1p Sec27p Sec21p Bet1p
   PAS_chr1-1_0215_mature_COPI_G1 [cytoplasm] → PAS_chr1-1_0215_mature [endoplasmic reticulum]

1372. PAS_chr1-1_0215_mature_GLER3_final demand
   PAS_chr1-1_0215_mature [endoplasmic reticulum] → PAS_chr1-1_0215_folding [endoplasmic reticulum membrane]

1373. MG1er_no_1_fwd_complex_formation
   PAS_chr1-1_0215_folding [endoplasmic reticulum membrane] → MG1er_no_1_fwd_complex [cytoplasm]

1374. PAS_chr1-1_0220_Post_translation_PSTA_sec_BIP_NEFS_complex
   41 H2O [cytoplasm] + 41 ATP [cytoplasm] + PAS_chr1-1_0220_translocate_3 [cytoplasm] → 41 H+ [cytoplasm] + 41 Phosphate [cytoplasm] + 41 ADP [cytoplasm] + PAS_chr1-1_0220 [endoplasmic reticulum]

1375. PAS_chr1-1_0220_Signal peptidase
   H2O [cytoplasm] + PAS_chr1-1_0220_translocate_3 [cytoplasm] → PAS_chr1-1_0220 [endoplasmic reticulum] + PAS_chr1-1_0220_sp [endoplasmic reticulum]

1376. PAS_chr1-1_0220_export sp to cytosol
   PAS_chr1-1_0220_sp [endoplasmic reticulum] → PAS_chr1-1_0220_sp [cytoplasm]

1377. PAS_chr1-1_0220_OG_M1_M9_Survaliancecplx formation of misfoled protein_Yos9p_Hrd1p_Hrd3p
   8 Ubiquitin_for_Transfer [cytoplasm] + PAS_chr1-1_0220_OG_M1_M9_misf_G5 [endoplasmic reticulum] → 8 Ubiquitin [cytoplasm] + PAS_chr1-1_0220_OG_M1_M9_misf_G6 [cytoplasm]

1378. PAS chr1-1 0220 OG M1 M9 ERAD sec Dsk2p Rad23p Png1p Uba1p complex
   PAS_chr1-1_0220_OG_M1_M9_misf_G6 [cytoplasm] → 6 N-Acetyl-D-glucosamine 1-phosphate [cytoplasm] + 22 D-Mannose [endoplasmic reticulum] + PAS_chr1-1_0220_misfolding [cytoplasm]

1379. PAS_chr1-1_0220_OG_M1_M8_COPII_common_ERGLA_Sec12p_Sar1p_Sec23p_Sec24p_Erv29p COPII formation
   PAS_chr1-1_0220_OG_M1_M8_COP_coated [endoplasmic reticulum] → PAS_chr1-1_0220_OG_M1_M8_COP_coated [cytoplasm]

1380. PAS_chr1-1_0220_OG_M1_M8_COPII_common_ERGLA_Ypt1p_Uso1p_bug1p_Bet3p_Bet5p_Trs20p_Trs23p_Trs31p_Trs33p COPII fusion
   H2O [cytoplasm] + GTP [cytoplasm] + PAS_chr1-1_0220_OG_M1_M8_COP_coated [cytoplasm] → H+ [cytoplasm] + Phosphate [cytoplasm] + GDP [cytoplasm] + PAS_chr1-1_0220_OG_M1_M8 [Golgi]

1381. PAS_chr1-1_0220_OG_M1_M8_GNG_G4_GOG_G1_mature_Direct vacuol transit pathway_Apl6p_Aps3p_Apm3p_Apl5p_Vam3p_Clc1p_Chc1p_Arf1p_Swa2p_Vps1p
   4 H2O [cytoplasm] + 4 GTP [cytoplasm] + PAS_chr1-1_0220_OG_M1_M8_GNG_G4_GOG_G1_mature [Golgi] → 4 H+ [cytoplasm] + 4 Phosphate [cytoplasm] + 4 GDP [cytoplasm] + PAS_chr1-1_0220_folding [vacuolar membrane]

1382. TCHOLAabcv_no_1_fwd_complex_formation
   PAS_chr1-1_0220_folding [vacuolar membrane] → TCHOLAabcv_no_1_fwd_complex [cytoplasm]

1383. Importing PAS_chr1-1_0221 into vm
   PAS_chr1-1_0221_peptide [cytoplasm] → PAS_chr1-1_0221_peptide [vacuolar membrane]

1384. export PAS_chr1-1_0221 subunit from vm
   PAS_chr1-1_0221_subunit [vacuolar membrane] → PAS_chr1-1_0221_subunit [cytoplasm]

1385. export PAS_chr1-1_0221 subunit from vm
   PAS_chr1-1_0221_subunit [vacuolar membrane] → PAS_chr1-1_0221_subunit [cytoplasm]

1386. Importing PAS_chr1-1_0233 into m
   PAS_chr1-1_0233_peptide [cytoplasm] → PAS_chr1-1_0233_peptide [mitochondrion]

1387. export PAS_chr1-1_0233 subunit from m
   PAS_chr1-1_0233_subunit [mitochondrion] → PAS_chr1-1_0233_subunit [cytoplasm]

1388. export PAS_chr1-1_0233 subunit from m
   PAS_chr1-1_0233_subunit [mitochondrion] → PAS_chr1-1_0233_subunit [cytoplasm]

1389. Importing PAS_chr1-1_0241 into m
   PAS_chr1-1_0241_peptide [cytoplasm] → PAS_chr1-1_0241_peptide [mitochondrion]

1390. export PAS_chr1-1_0241 subunit from m
   PAS_chr1-1_0241_subunit [mitochondrion] → PAS_chr1-1_0241_subunit [cytoplasm]

1391. export PAS_chr1-1_0241 subunit from m
   PAS_chr1-1_0241_subunit [mitochondrion] → PAS_chr1-1_0241_subunit [cytoplasm]

1392. Importing PAS_chr1-1_0243 into m
   PAS_chr1-1_0243_peptide [cytoplasm] → PAS_chr1-1_0243_peptide [mitochondrion]

1393. export PAS_chr1-1_0243 subunit from m
   PAS_chr1-1_0243_subunit [mitochondrion] → PAS_chr1-1_0243_subunit [cytoplasm]

1394. export PAS_chr1-1_0243 subunit from m
   PAS_chr1-1_0243_subunit [mitochondrion] → PAS_chr1-1_0243_subunit [cytoplasm]

1395. Importing PAS_chr1-1_0259 into n
   PAS_chr1-1_0259_peptide [cytoplasm] → PAS_chr1-1_0259_peptide [nucleus]

1396. export PAS_chr1-1_0259 subunit from n
   PAS_chr1-1_0259_subunit [nucleus] → PAS_chr1-1_0259_subunit [cytoplasm]

1397. export PAS_chr1-1_0259 subunit from n
   PAS_chr1-1_0259_subunit [nucleus] → PAS_chr1-1_0259_subunit [cytoplasm]

1398. Importing PAS_chr1-1_0266 into vm
   PAS_chr1-1_0266_peptide [cytoplasm] → PAS_chr1-1_0266_peptide [vacuolar membrane]

1399. export PAS_chr1-1_0266 subunit from vm
   PAS_chr1-1_0266_subunit [vacuolar membrane] → PAS_chr1-1_0266_subunit [cytoplasm]

1400. export PAS_chr1-1_0266 subunit from vm
   PAS_chr1-1_0266_subunit [vacuolar membrane] → PAS_chr1-1_0266_subunit [cytoplasm]

1401. PAS_chr1-1_0286_Post_translation_PSTA_sec_BIP_NEFS_complex
   19 H2O [cytoplasm] + 19 ATP [cytoplasm] + PAS_chr1-1_0286_translocate_3 [cytoplasm] → 19 H+ [cytoplasm] + 19 Phosphate [cytoplasm] + 19 ADP [cytoplasm] + PAS_chr1-1_0286 [endoplasmic reticulum]

1402. PAS_chr1-1_0286_Signal peptidase
   H2O [cytoplasm] + PAS_chr1-1_0286_translocate_3 [cytoplasm] → PAS_chr1-1_0286 [endoplasmic reticulum] + PAS_chr1-1_0286_sp [endoplasmic reticulum]

1403. PAS_chr1-1_0286_export sp to cytosol
   PAS_chr1-1_0286_sp [endoplasmic reticulum] → PAS_chr1-1_0286_sp [cytoplasm]

1404. PAS_chr1-1_0286_ERADM_sec_Sbh1p_Sss1p_Ssh1p_Cdc48p_Ubx2p_Ufd1p_Npl4p_complex
   8 Ubiquitin_for_Transfer [cytoplasm] + PAS_chr1-1_0286_misf_G5 [endoplasmic reticulum] → 8 Ubiquitin [cytoplasm] + PAS_chr1-1_0286_misf_G6 [cytoplasm]

1405. PAS_chr1-1_0286_COPII_common_ERGLA_Sec12p_Sar1p_Sec23p_Sec24p_Erv29p COPII formation
   PAS_chr1-1_0286_COP_coated [endoplasmic reticulum] → PAS_chr1-1_0286_COP_coated [cytoplasm]

1406. PAS_chr1-1_0286_COPII_common_ERGLA_Ypt1p_Uso1p_bug1p_Bet3p_Bet5p_Trs20p_Trs23p_Trs31p_Trs33p COPII fusion
   H2O [cytoplasm] + GTP [cytoplasm] + PAS_chr1-1_0286_COP_coated [cytoplasm] → H+ [cytoplasm] + Phosphate [cytoplasm] + GDP [cytoplasm] + PAS_chr1-1_0286 [Golgi]

1407. PAS chr1-1 0286 mature GLER COPI formation Arf1p Gea2p Rer1p Erd2p Cop1p Sec26p Sec27p Sec21p Ret2p Sec28p Ret3p
   2 H2O [cytoplasm] + 2 GTP [cytoplasm] + PAS_chr1-1_0286_mature [Golgi] → 2 H+ [cytoplasm] + 2 Phosphate [cytoplasm] + 2 GDP [cytoplasm] + PAS_chr1-1_0286_mature_COPI_G1 [cytoplasm]

1408. PAS chr1-1 0286 mature GLER COPI uncoating and fission Rer1p Ret2p Cop1p Sec27p Sec21p Bet1p
   PAS_chr1-1_0286_mature_COPI_G1 [cytoplasm] → PAS_chr1-1_0286_mature [endoplasmic reticulum]

1409. PAS_chr1-1_0286_mature_GLER3_final demand
   PAS_chr1-1_0286_mature [endoplasmic reticulum] → PAS_chr1-1_0286_folding [endoplasmic reticulum membrane]

1410. OPMT1_no_4_fwd_complex_formation
   PAS_chr1-1_0286_folding [endoplasmic reticulum membrane] → OPMT1_no_4_fwd_complex [cytoplasm]

1411. OPMT2_no_4_fwd_complex_formation
   PAS_chr1-1_0286_folding [endoplasmic reticulum membrane] → OPMT2_no_4_fwd_complex [cytoplasm]

1412. OGLYCOS_no_4_fwd_complex_formation
   PAS_chr1-1_0286_folding [endoplasmic reticulum membrane] → OGLYCOS_no_4_fwd_complex [cytoplasm]

1413. OGLYCOS_no_4_rvs_complex_formation
   PAS_chr1-1_0286_folding [endoplasmic reticulum membrane] → OGLYCOS_no_4_rvs_complex [cytoplasm]

1414. sec_Pmt2p_Pmt5p_Pmt1p_Pmt6p_Pmt4p_complex_formation
   PAS_chr2-1_0256_folding [endoplasmic reticulum membrane] + PAS_chr2-1_0212_folding [endoplasmic reticulum membrane] + PAS_chr4_0777_folding [endoplasmic reticulum membrane] + PAS_chr1-1_0286_folding [endoplasmic reticulum membrane] + PAS_chr1-4_0034_folding [cytoplasm] → sec_Pmt2p_Pmt5p_Pmt1p_Pmt6p_Pmt4p_complex [endoplasmic reticulum membrane]

1415. PAS_chr1-1_0287_Post_translation_PSTA_sec_BIP_NEFS_complex
   13 H2O [cytoplasm] + 13 ATP [cytoplasm] + PAS_chr1-1_0287_translocate_3 [cytoplasm] → 13 H+ [cytoplasm] + 13 Phosphate [cytoplasm] + 13 ADP [cytoplasm] + PAS_chr1-1_0287 [endoplasmic reticulum]

1416. PAS_chr1-1_0287_Signal peptidase
   H2O [cytoplasm] + PAS_chr1-1_0287_translocate_3 [cytoplasm] → PAS_chr1-1_0287 [endoplasmic reticulum] + PAS_chr1-1_0287_sp [endoplasmic reticulum]

1417. PAS_chr1-1_0287_export sp to cytosol
   PAS_chr1-1_0287_sp [endoplasmic reticulum] → PAS_chr1-1_0287_sp [cytoplasm]

1418. PAS_chr1-1_0287_M9_Survaliancecplx formation of misfoled protein_Yos9p_Hrd1p_Hrd3p
   8 Ubiquitin_for_Transfer [cytoplasm] + PAS_chr1-1_0287_M9_misf_G5 [endoplasmic reticulum] → 8 Ubiquitin [cytoplasm] + PAS_chr1-1_0287_M9_misf_G6 [cytoplasm]

1419. PAS chr1-1 0287 M9 ERAD sec Dsk2p Rad23p Png1p Uba1p complex
   PAS_chr1-1_0287_M9_misf_G6 [cytoplasm] → 4 N-Acetyl-D-glucosamine 1-phosphate [cytoplasm] + 14 D-Mannose [endoplasmic reticulum] + PAS_chr1-1_0287_misfolding [cytoplasm]

1420. PAS_chr1-1_0287_M8_COPII_common_ERGLA_Sec12p_Sar1p_Sec23p_Sec24p_Erv29p COPII formation
   PAS_chr1-1_0287_M8_COP_coated [endoplasmic reticulum] → PAS_chr1-1_0287_M8_COP_coated [cytoplasm]

1421. PAS_chr1-1_0287_M8_COPII_common_ERGLA_Ypt1p_Uso1p_bug1p_Bet3p_Bet5p_Trs20p_Trs23p_Trs31p_Trs33p COPII fusion
   H2O [cytoplasm] + GTP [cytoplasm] + PAS_chr1-1_0287_M8_COP_coated [cytoplasm] → H+ [cytoplasm] + Phosphate [cytoplasm] + GDP [cytoplasm] + PAS_chr1-1_0287_M8 [Golgi]

1422. PAS chr1-1 0287 M8 GNG G4 mature LDSV Arf1p Sec3p Sec5p Sec6p Sec8p Sec10p Sec15p Exo70p Exo84p Sec4p Chc1p Clc1p
   H2O [cytoplasm] + GTP [cytoplasm] + PAS_chr1-1_0287_M8_GNG_G4_mature [Golgi] → H+ [cytoplasm] + Phosphate [cytoplasm] + GDP [cytoplasm] + PAS_chr1-1_0287_folding [cell envelope]

1423. ALLTTti_no_1_fwd_complex_formation
   PAS_chr1-1_0287_folding [cell envelope] → ALLTTti_no_1_fwd_complex [cytoplasm]

1424. ALLTNti_no_1_fwd_complex_formation
   PAS_chr1-1_0287_folding [cell envelope] → ALLTNti_no_1_fwd_complex [cytoplasm]

1425. Importing PAS_chr1-1_0315 into m
   PAS_chr1-1_0315_peptide [cytoplasm] → PAS_chr1-1_0315_peptide [mitochondrion]

1426. export PAS_chr1-1_0315 subunit from m
   PAS_chr1-1_0315_subunit [mitochondrion] → PAS_chr1-1_0315_subunit [cytoplasm]

1427. export PAS_chr1-1_0315 subunit from m
   PAS_chr1-1_0315_subunit [mitochondrion] → PAS_chr1-1_0315_subunit [cytoplasm]

1428. Importing PAS_chr1-1_0319 into p
   PAS_chr1-1_0319_peptide [cytoplasm] → PAS_chr1-1_0319_peptide [peroxisome]

1429. export PAS_chr1-1_0319 subunit from p
   PAS_chr1-1_0319_subunit [peroxisome] → PAS_chr1-1_0319_subunit [cytoplasm]

1430. export PAS_chr1-1_0319 subunit from p
   PAS_chr1-1_0319_subunit [peroxisome] → PAS_chr1-1_0319_subunit [cytoplasm]

1431. Importing PAS_chr1-1_0322 into m
   PAS_chr1-1_0322_peptide [cytoplasm] → PAS_chr1-1_0322_peptide [mitochondrion]

1432. export PAS_chr1-1_0322 subunit from m
   PAS_chr1-1_0322_subunit [mitochondrion] → PAS_chr1-1_0322_subunit [cytoplasm]

1433. export PAS_chr1-1_0322 subunit from m
   PAS_chr1-1_0322_subunit [mitochondrion] → PAS_chr1-1_0322_subunit [cytoplasm]

1434. PAS_chr1-1_0341_Post_translation_PSTA_sec_BIP_NEFS_complex
   13 H2O [cytoplasm] + 13 ATP [cytoplasm] + PAS_chr1-1_0341_translocate_3 [cytoplasm] → 13 H+ [cytoplasm] + 13 Phosphate [cytoplasm] + 13 ADP [cytoplasm] + PAS_chr1-1_0341 [endoplasmic reticulum]

1435. PAS_chr1-1_0341_Signal peptidase
   H2O [cytoplasm] + PAS_chr1-1_0341_translocate_3 [cytoplasm] → PAS_chr1-1_0341 [endoplasmic reticulum] + PAS_chr1-1_0341_sp [endoplasmic reticulum]

1436. PAS_chr1-1_0341_export sp to cytosol
   PAS_chr1-1_0341_sp [endoplasmic reticulum] → PAS_chr1-1_0341_sp [cytoplasm]

1437. PAS_chr1-1_0341_M9_Survaliancecplx formation of misfoled protein_Yos9p_Hrd1p_Hrd3p
   8 Ubiquitin_for_Transfer [cytoplasm] + PAS_chr1-1_0341_M9_misf_G5 [endoplasmic reticulum] → 8 Ubiquitin [cytoplasm] + PAS_chr1-1_0341_M9_misf_G6 [cytoplasm]

1438. PAS chr1-1 0341 M9 ERAD sec Dsk2p Rad23p Png1p Uba1p complex
   PAS_chr1-1_0341_M9_misf_G6 [cytoplasm] → 2 N-Acetyl-D-glucosamine 1-phosphate [cytoplasm] + 7 D-Mannose [endoplasmic reticulum] + PAS_chr1-1_0341_misfolding [cytoplasm]

1439. PAS_chr1-1_0341_M8_COPII_common_ERGLA_Sec12p_Sar1p_Sec23p_Sec24p_Erv29p COPII formation
   PAS_chr1-1_0341_M8_COP_coated [endoplasmic reticulum] → PAS_chr1-1_0341_M8_COP_coated [cytoplasm]

1440. PAS_chr1-1_0341_M8_COPII_common_ERGLA_Ypt1p_Uso1p_bug1p_Bet3p_Bet5p_Trs20p_Trs23p_Trs31p_Trs33p COPII fusion
   H2O [cytoplasm] + GTP [cytoplasm] + PAS_chr1-1_0341_M8_COP_coated [cytoplasm] → H+ [cytoplasm] + Phosphate [cytoplasm] + GDP [cytoplasm] + PAS_chr1-1_0341_M8 [Golgi]

1441. PAS chr1-1 0341 M8 GNG G4 mature transportFromGolgiToOthercompartment
   PAS_chr1-1_0341_M8_GNG_G4_mature [Golgi] → PAS_chr1-1_0341_folding [Golgi membrane]

1442. LYSt2r_no_2_fwd_complex_formation
   PAS_chr1-1_0341_folding [Golgi membrane] → LYSt2r_no_2_fwd_complex [cytoplasm]

1443. LYSt2r_no_2_rvs_complex_formation
   PAS_chr1-1_0341_folding [Golgi membrane] → LYSt2r_no_2_rvs_complex [cytoplasm]

1444. PAS_chr1-1_0354_Post_translation_PSTA_sec_BIP_NEFS_complex
   13 H2O [cytoplasm] + 13 ATP [cytoplasm] + PAS_chr1-1_0354_translocate_3 [cytoplasm] → 13 H+ [cytoplasm] + 13 Phosphate [cytoplasm] + 13 ADP [cytoplasm] + PAS_chr1-1_0354 [endoplasmic reticulum]

1445. PAS_chr1-1_0354_Signal peptidase
   H2O [cytoplasm] + PAS_chr1-1_0354_translocate_3 [cytoplasm] → PAS_chr1-1_0354 [endoplasmic reticulum] + PAS_chr1-1_0354_sp [endoplasmic reticulum]

1446. PAS_chr1-1_0354_export sp to cytosol
   PAS_chr1-1_0354_sp [endoplasmic reticulum] → PAS_chr1-1_0354_sp [cytoplasm]

1447. PAS_chr1-1_0354_Survaliancecplx formation of misfoled protein_Yos9p_Hrd1p_Hrd3p
   8 Ubiquitin_for_Transfer [cytoplasm] + PAS_chr1-1_0354_misf_G5 [endoplasmic reticulum] → 8 Ubiquitin [cytoplasm] + PAS_chr1-1_0354_misf_G6 [cytoplasm]

1448. PAS_chr1-1_0354_COPII_common_ERGLA_Sec12p_Sar1p_Sec23p_Sec24p_Erv29p COPII formation
   PAS_chr1-1_0354_COP_coated [endoplasmic reticulum] → PAS_chr1-1_0354_COP_coated [cytoplasm]

1449. PAS_chr1-1_0354_COPII_common_ERGLA_Ypt1p_Uso1p_bug1p_Bet3p_Bet5p_Trs20p_Trs23p_Trs31p_Trs33p COPII fusion
   H2O [cytoplasm] + GTP [cytoplasm] + PAS_chr1-1_0354_COP_coated [cytoplasm] → H+ [cytoplasm] + Phosphate [cytoplasm] + GDP [cytoplasm] + PAS_chr1-1_0354 [Golgi]

1450. PAS chr1-1 0354 mature LDSV Arf1p Sec3p Sec5p Sec6p Sec8p Sec10p Sec15p Exo70p Exo84p Sec4p Chc1p Clc1p
   H2O [cytoplasm] + GTP [cytoplasm] + PAS_chr1-1_0354_mature [Golgi] → H+ [cytoplasm] + Phosphate [cytoplasm] + GDP [cytoplasm] + PAS_chr1-1_0354_folding [cell envelope]

1451. NACt_no_1_fwd_complex_formation
   PAS_chr1-1_0354_folding [cell envelope] → NACt_no_1_fwd_complex [cytoplasm]

1452. NACt_no_1_rvs_complex_formation
   PAS_chr1-1_0354_folding [cell envelope] → NACt_no_1_rvs_complex [cytoplasm]

1453. ALLTNti_no_2_fwd_complex_formation
   PAS_chr1-1_0354_folding [cell envelope] → ALLTNti_no_2_fwd_complex [cytoplasm]

1454. PAS_chr1-1_0358_Post_translation_PSTA_sec_BIP_NEFS_complex
   10 H2O [cytoplasm] + 10 ATP [cytoplasm] + PAS_chr1-1_0358_translocate_3 [cytoplasm] → 10 H+ [cytoplasm] + 10 Phosphate [cytoplasm] + 10 ADP [cytoplasm] + PAS_chr1-1_0358 [endoplasmic reticulum]

1455. PAS_chr1-1_0358_Signal peptidase
   H2O [cytoplasm] + PAS_chr1-1_0358_translocate_3 [cytoplasm] → PAS_chr1-1_0358 [endoplasmic reticulum] + PAS_chr1-1_0358_sp [endoplasmic reticulum]

1456. PAS_chr1-1_0358_export sp to cytosol
   PAS_chr1-1_0358_sp [endoplasmic reticulum] → PAS_chr1-1_0358_sp [cytoplasm]

1457. PAS_chr1-1_0358_ERADM_sec_Sbh1p_Sss1p_Ssh1p_Cdc48p_Ubx2p_Ufd1p_Npl4p_complex
   8 Ubiquitin_for_Transfer [cytoplasm] + PAS_chr1-1_0358_misf_G5 [endoplasmic reticulum] → 8 Ubiquitin [cytoplasm] + PAS_chr1-1_0358_misf_G6 [cytoplasm]

1458. PAS_chr1-1_0358_COPII_common_ERGLA_Sec12p_Sar1p_Sec23p_Sec24p_Erv29p COPII formation
   PAS_chr1-1_0358_COP_coated [endoplasmic reticulum] → PAS_chr1-1_0358_COP_coated [cytoplasm]

1459. PAS_chr1-1_0358_COPII_common_ERGLA_Ypt1p_Uso1p_bug1p_Bet3p_Bet5p_Trs20p_Trs23p_Trs31p_Trs33p COPII fusion
   H2O [cytoplasm] + GTP [cytoplasm] + PAS_chr1-1_0358_COP_coated [cytoplasm] → H+ [cytoplasm] + Phosphate [cytoplasm] + GDP [cytoplasm] + PAS_chr1-1_0358 [Golgi]

1460. PAS chr1-1 0358 mature GLER COPI formation Arf1p Gea2p Rer1p Erd2p Cop1p Sec26p Sec27p Sec21p Ret2p Sec28p Ret3p
   2 H2O [cytoplasm] + 2 GTP [cytoplasm] + PAS_chr1-1_0358_mature [Golgi] → 2 H+ [cytoplasm] + 2 Phosphate [cytoplasm] + 2 GDP [cytoplasm] + PAS_chr1-1_0358_mature_COPI_G1 [cytoplasm]

1461. PAS chr1-1 0358 mature GLER COPI uncoating and fission Rer1p Ret2p Cop1p Sec27p Sec21p Bet1p
   PAS_chr1-1_0358_mature_COPI_G1 [cytoplasm] → PAS_chr1-1_0358_mature [endoplasmic reticulum]

1462. PAS_chr1-1_0358_mature_GLER3_final demand
   PAS_chr1-1_0358_mature [endoplasmic reticulum] → PAS_chr1-1_0358_folding [endoplasmic reticulum membrane]

1463. CERS124er_no_1_fwd_complex_formation
   PAS_chr1-1_0358_folding [endoplasmic reticulum membrane] → CERS124er_no_1_fwd_complex [cytoplasm]

1464. CERS126er_no_1_fwd_complex_formation
   PAS_chr1-1_0358_folding [endoplasmic reticulum membrane] → CERS126er_no_1_fwd_complex [cytoplasm]

1465. CERS224er_no_1_fwd_complex_formation
   PAS_chr1-1_0358_folding [endoplasmic reticulum membrane] → CERS224er_no_1_fwd_complex [cytoplasm]

1466. CERS226er_no_1_fwd_complex_formation
   PAS_chr1-1_0358_folding [endoplasmic reticulum membrane] → CERS226er_no_1_fwd_complex [cytoplasm]

1467. CERS124_no_1_fwd_complex_formation
   PAS_chr1-1_0358_folding [endoplasmic reticulum membrane] → CERS124_no_1_fwd_complex [cytoplasm]

1468. CERS126_no_1_fwd_complex_formation
   PAS_chr1-1_0358_folding [endoplasmic reticulum membrane] → CERS126_no_1_fwd_complex [cytoplasm]

1469. CERS224_no_1_fwd_complex_formation
   PAS_chr1-1_0358_folding [endoplasmic reticulum membrane] → CERS224_no_1_fwd_complex [cytoplasm]

1470. CERS226_no_1_fwd_complex_formation
   PAS_chr1-1_0358_folding [endoplasmic reticulum membrane] → CERS226_no_1_fwd_complex [cytoplasm]

1471. PAS_chr1-1_0391_Post_translation_PSTA_sec_BIP_NEFS_complex
   17 H2O [cytoplasm] + 17 ATP [cytoplasm] + PAS_chr1-1_0391_translocate_3 [cytoplasm] → 17 H+ [cytoplasm] + 17 Phosphate [cytoplasm] + 17 ADP [cytoplasm] + PAS_chr1-1_0391 [endoplasmic reticulum]

1472. PAS_chr1-1_0391_Signal peptidase
   H2O [cytoplasm] + PAS_chr1-1_0391_translocate_3 [cytoplasm] → PAS_chr1-1_0391 [endoplasmic reticulum] + PAS_chr1-1_0391_sp [endoplasmic reticulum]

1473. PAS_chr1-1_0391_export sp to cytosol
   PAS_chr1-1_0391_sp [endoplasmic reticulum] → PAS_chr1-1_0391_sp [cytoplasm]

1474. PAS_chr1-1_0391_Survaliancecplx formation of misfoled protein_Yos9p_Hrd1p_Hrd3p
   8 Ubiquitin_for_Transfer [cytoplasm] + PAS_chr1-1_0391_misf_G5 [endoplasmic reticulum] → 8 Ubiquitin [cytoplasm] + PAS_chr1-1_0391_misf_G6 [cytoplasm]

1475. PAS_chr1-1_0391_COPII_common_ERGLA_Sec12p_Sar1p_Sec23p_Sec24p_Erv29p COPII formation
   PAS_chr1-1_0391_COP_coated [endoplasmic reticulum] → PAS_chr1-1_0391_COP_coated [cytoplasm]

1476. PAS_chr1-1_0391_COPII_common_ERGLA_Ypt1p_Uso1p_Bet3p_Bet5p_Trs20p_Trs23p_Trs31p_Trs33p COPII fusion
   H2O [cytoplasm] + GTP [cytoplasm] + PAS_chr1-1_0391_COP_coated [cytoplasm] → H+ [cytoplasm] + Phosphate [cytoplasm] + GDP [cytoplasm] + PAS_chr1-1_0391 [Golgi]

1477. PAS chr1-1 0391 mature transportFromGolgiToOthercompartment
   PAS_chr1-1_0391_mature [Golgi] → PAS_chr1-1_0391_folding [cytoplasm]

1478. Importing PAS_chr1-1_0392 into m
   PAS_chr1-1_0392_peptide [cytoplasm] → PAS_chr1-1_0392_peptide [mitochondrion]

1479. export PAS_chr1-1_0392 subunit from m
   PAS_chr1-1_0392_subunit [mitochondrion] → PAS_chr1-1_0392_subunit [cytoplasm]

1480. export PAS_chr1-1_0392 subunit from m
   PAS_chr1-1_0392_subunit [mitochondrion] → PAS_chr1-1_0392_subunit [cytoplasm]

1481. PAS_chr1-1_0393_Post_translation_PSTA_sec_BIP_NEFS_complex
   24 H2O [cytoplasm] + 24 ATP [cytoplasm] + PAS_chr1-1_0393_translocate_3 [cytoplasm] → 24 H+ [cytoplasm] + 24 Phosphate [cytoplasm] + 24 ADP [cytoplasm] + PAS_chr1-1_0393 [endoplasmic reticulum]

1482. PAS_chr1-1_0393_Signal peptidase
   H2O [cytoplasm] + PAS_chr1-1_0393_translocate_3 [cytoplasm] → PAS_chr1-1_0393 [endoplasmic reticulum] + PAS_chr1-1_0393_sp [endoplasmic reticulum]

1483. PAS_chr1-1_0393_export sp to cytosol
   PAS_chr1-1_0393_sp [endoplasmic reticulum] → PAS_chr1-1_0393_sp [cytoplasm]

1484. PAS_chr1-1_0393_Survaliancecplx formation of misfoled protein_Yos9p_Hrd1p_Hrd3p
   8 Ubiquitin_for_Transfer [cytoplasm] + PAS_chr1-1_0393_misf_G5 [endoplasmic reticulum] → 8 Ubiquitin [cytoplasm] + PAS_chr1-1_0393_misf_G6 [cytoplasm]

1485. PAS_chr1-1_0393_COPII_common_ERGLA_Sec12p_Sar1p_Sec23p_Sec24p_Erv29p COPII formation
   PAS_chr1-1_0393_COP_coated [endoplasmic reticulum] → PAS_chr1-1_0393_COP_coated [cytoplasm]

1486. PAS_chr1-1_0393_COPII_common_ERGLA_Ypt1p_Uso1p_bug1p_Bet3p_Bet5p_Trs20p_Trs23p_Trs31p_Trs33p COPII fusion
   H2O [cytoplasm] + GTP [cytoplasm] + PAS_chr1-1_0393_COP_coated [cytoplasm] → H+ [cytoplasm] + Phosphate [cytoplasm] + GDP [cytoplasm] + PAS_chr1-1_0393 [Golgi]

1487. PAS chr1-1 0393 mature LDSV Arf1p Sec3p Sec5p Sec6p Sec8p Sec10p Sec15p Exo70p Exo84p Sec4p Chc1p Clc1p
   H2O [cytoplasm] + GTP [cytoplasm] + PAS_chr1-1_0393_mature [Golgi] → H+ [cytoplasm] + Phosphate [cytoplasm] + GDP [cytoplasm] + PAS_chr1-1_0393_folding [cell envelope]

1488. CHTNS_no_1_fwd_complex_formation
   PAS_chr1-1_0393_folding [cell envelope] → CHTNS_no_1_fwd_complex [cytoplasm]

1489. PAS_chr1-1_0395_Post_translation_PSTA_sec_BIP_NEFS_complex
   16 H2O [cytoplasm] + 16 ATP [cytoplasm] + PAS_chr1-1_0395_translocate_3 [cytoplasm] → 16 H+ [cytoplasm] + 16 Phosphate [cytoplasm] + 16 ADP [cytoplasm] + PAS_chr1-1_0395 [endoplasmic reticulum]

1490. PAS_chr1-1_0395_Signal peptidase
   H2O [cytoplasm] + PAS_chr1-1_0395_translocate_3 [cytoplasm] → PAS_chr1-1_0395 [endoplasmic reticulum] + PAS_chr1-1_0395_sp [endoplasmic reticulum]

1491. PAS_chr1-1_0395_export sp to cytosol
   PAS_chr1-1_0395_sp [endoplasmic reticulum] → PAS_chr1-1_0395_sp [cytoplasm]

1492. PAS_chr1-1_0395_M9_Survaliancecplx formation of misfoled protein_Yos9p_Hrd1p_Hrd3p
   8 Ubiquitin_for_Transfer [cytoplasm] + PAS_chr1-1_0395_M9_misf_G5 [endoplasmic reticulum] → 8 Ubiquitin [cytoplasm] + PAS_chr1-1_0395_M9_misf_G6 [cytoplasm]

1493. PAS chr1-1 0395 M9 ERAD sec Dsk2p Rad23p Png1p Uba1p complex
   PAS_chr1-1_0395_M9_misf_G6 [cytoplasm] → 2 N-Acetyl-D-glucosamine 1-phosphate [cytoplasm] + 7 D-Mannose [endoplasmic reticulum] + PAS_chr1-1_0395_misfolding [cytoplasm]

1494. PAS_chr1-1_0395_M8_COPII_common_ERGLA_Sec12p_Sar1p_Sec23p_Sec24p_Erv29p COPII formation
   PAS_chr1-1_0395_M8_COP_coated [endoplasmic reticulum] → PAS_chr1-1_0395_M8_COP_coated [cytoplasm]

1495. PAS_chr1-1_0395_M8_COPII_common_ERGLA_Ypt1p_Uso1p_bug1p_Bet3p_Bet5p_Trs20p_Trs23p_Trs31p_Trs33p COPII fusion
   H2O [cytoplasm] + GTP [cytoplasm] + PAS_chr1-1_0395_M8_COP_coated [cytoplasm] → H+ [cytoplasm] + Phosphate [cytoplasm] + GDP [cytoplasm] + PAS_chr1-1_0395_M8 [Golgi]

1496. PAS_chr1-1_0395_M8_GNG_G4_mature_Direct vacuol transit pathway_Apl6p_Aps3p_Apm3p_Apl5p_Vam3p_Clc1p_Chc1p_Arf1p_Swa2p_Vps1p
   4 H2O [cytoplasm] + 4 GTP [cytoplasm] + PAS_chr1-1_0395_M8_GNG_G4_mature [Golgi] → 4 H+ [cytoplasm] + 4 Phosphate [cytoplasm] + 4 GDP [cytoplasm] + PAS_chr1-1_0395_folding [vacuolar membrane]

1497. NADDP_no_1_fwd_complex_formation
   PAS_chr1-1_0395_folding [vacuolar membrane] → NADDP_no_1_fwd_complex [cytoplasm]

1498. PAS_chr1-1_0401_Post_translation_PSTA_sec_BIP_NEFS_complex
   7 H2O [cytoplasm] + 7 ATP [cytoplasm] + PAS_chr1-1_0401_translocate_3 [cytoplasm] → 7 H+ [cytoplasm] + 7 Phosphate [cytoplasm] + 7 ADP [cytoplasm] + PAS_chr1-1_0401 [endoplasmic reticulum]

1499. PAS_chr1-1_0401_Signal peptidase
   H2O [cytoplasm] + PAS_chr1-1_0401_translocate_3 [cytoplasm] → PAS_chr1-1_0401 [endoplasmic reticulum] + PAS_chr1-1_0401_sp [endoplasmic reticulum]

1500. PAS_chr1-1_0401_export sp to cytosol
   PAS_chr1-1_0401_sp [endoplasmic reticulum] → PAS_chr1-1_0401_sp [cytoplasm]

1501. PAS_chr1-1_0401_Survaliancecplx formation of misfoled protein_Yos9p_Hrd1p_Hrd3p
   8 Ubiquitin_for_Transfer [cytoplasm] + PAS_chr1-1_0401_misf_G5 [endoplasmic reticulum] → 8 Ubiquitin [cytoplasm] + PAS_chr1-1_0401_misf_G6 [cytoplasm]

1502. PAS_chr1-1_0401_COPII_common_ERGLA_Sec12p_Sar1p_Sec23p_Sec24p_Erv29p COPII formation
   PAS_chr1-1_0401_COP_coated [endoplasmic reticulum] → PAS_chr1-1_0401_COP_coated [cytoplasm]

1503. PAS_chr1-1_0401_COPII_common_ERGLA_Ypt1p_Uso1p_bug1p_Bet3p_Bet5p_Trs20p_Trs23p_Trs31p_Trs33p COPII fusion
   H2O [cytoplasm] + GTP [cytoplasm] + PAS_chr1-1_0401_COP_coated [cytoplasm] → H+ [cytoplasm] + Phosphate [cytoplasm] + GDP [cytoplasm] + PAS_chr1-1_0401 [Golgi]

1504. PAS chr1-1 0401 mature transportFromGolgiToOthercompartment
   PAS_chr1-1_0401_mature [Golgi] → PAS_chr1-1_0401_folding [mitochondrion]

1505. MALSUCCtm_no_1_fwd_complex_formation
   PAS_chr1-1_0401_folding [mitochondrion] → MALSUCCtm_no_1_fwd_complex [cytoplasm]

1506. MALSUCCtm_no_1_rvs_complex_formation
   PAS_chr1-1_0401_folding [mitochondrion] → MALSUCCtm_no_1_rvs_complex [cytoplasm]

1507. PAS_chr1-1_0411_Post_translation_PSTA_sec_BIP_NEFS_complex
   11 H2O [cytoplasm] + 11 ATP [cytoplasm] + PAS_chr1-1_0411_translocate_3 [cytoplasm] → 11 H+ [cytoplasm] + 11 Phosphate [cytoplasm] + 11 ADP [cytoplasm] + PAS_chr1-1_0411 [endoplasmic reticulum]

1508. PAS_chr1-1_0411_Signal peptidase
   H2O [cytoplasm] + PAS_chr1-1_0411_translocate_3 [cytoplasm] → PAS_chr1-1_0411 [endoplasmic reticulum] + PAS_chr1-1_0411_sp [endoplasmic reticulum]

1509. PAS_chr1-1_0411_export sp to cytosol
   PAS_chr1-1_0411_sp [endoplasmic reticulum] → PAS_chr1-1_0411_sp [cytoplasm]

1510. PAS_chr1-1_0411_ERADM_sec_Sbh1p_Sss1p_Ssh1p_Cdc48p_Ubx2p_Ufd1p_Npl4p_complex
   8 Ubiquitin_for_Transfer [cytoplasm] + PAS_chr1-1_0411_misf_G5 [endoplasmic reticulum] → 8 Ubiquitin [cytoplasm] + PAS_chr1-1_0411_misf_G6 [cytoplasm]

1511. PAS_chr1-1_0411_COPII_common_ERGLA_Sec12p_Sar1p_Sec23p_Sec24p_Erv29p COPII formation
   PAS_chr1-1_0411_COP_coated [endoplasmic reticulum] → PAS_chr1-1_0411_COP_coated [cytoplasm]

1512. PAS_chr1-1_0411_COPII_common_ERGLA_Ypt1p_Uso1p_bug1p_Bet3p_Bet5p_Trs20p_Trs23p_Trs31p_Trs33p COPII fusion
   H2O [cytoplasm] + GTP [cytoplasm] + PAS_chr1-1_0411_COP_coated [cytoplasm] → H+ [cytoplasm] + Phosphate [cytoplasm] + GDP [cytoplasm] + PAS_chr1-1_0411 [Golgi]

1513. PAS chr1-1 0411 mature GLER COPI formation Arf1p Gea2p Rer1p Erd2p Cop1p Sec26p Sec27p Sec21p Ret2p Sec28p Ret3p
   2 H2O [cytoplasm] + 2 GTP [cytoplasm] + PAS_chr1-1_0411_mature [Golgi] → 2 H+ [cytoplasm] + 2 Phosphate [cytoplasm] + 2 GDP [cytoplasm] + PAS_chr1-1_0411_mature_COPI_G1 [cytoplasm]

1514. PAS chr1-1 0411 mature GLER COPI uncoating and fission Rer1p Ret2p Cop1p Sec27p Sec21p Bet1p
   PAS_chr1-1_0411_mature_COPI_G1 [cytoplasm] → PAS_chr1-1_0411_mature [endoplasmic reticulum]

1515. PAS_chr1-1_0411_mature_GLER3_final demand
   PAS_chr1-1_0411_mature [endoplasmic reticulum] → PAS_chr1-1_0411_folding [endoplasmic reticulum membrane]

1516. C14STR_no_1_fwd_complex_formation
   PAS_chr1-1_0411_folding [endoplasmic reticulum membrane] → C14STR_no_1_fwd_complex [cytoplasm]

1517. PAS_chr1-1_0418_Post_translation_PSTA_sec_BIP_NEFS_complex
   7 H2O [cytoplasm] + 7 ATP [cytoplasm] + PAS_chr1-1_0418_translocate_3 [cytoplasm] → 7 H+ [cytoplasm] + 7 Phosphate [cytoplasm] + 7 ADP [cytoplasm] + PAS_chr1-1_0418 [endoplasmic reticulum]

1518. PAS_chr1-1_0418_Signal peptidase
   H2O [cytoplasm] + PAS_chr1-1_0418_translocate_3 [cytoplasm] → PAS_chr1-1_0418 [endoplasmic reticulum] + PAS_chr1-1_0418_sp [endoplasmic reticulum]

1519. PAS_chr1-1_0418_export sp to cytosol
   PAS_chr1-1_0418_sp [endoplasmic reticulum] → PAS_chr1-1_0418_sp [cytoplasm]

1520. PAS_chr1-1_0418_M9_Survaliancecplx formation of misfoled protein_Yos9p_Hrd1p_Hrd3p
   8 Ubiquitin_for_Transfer [cytoplasm] + PAS_chr1-1_0418_M9_misf_G5 [endoplasmic reticulum] → 8 Ubiquitin [cytoplasm] + PAS_chr1-1_0418_M9_misf_G6 [cytoplasm]

1521. PAS chr1-1 0418 M9 ERAD sec Dsk2p Rad23p Png1p Uba1p complex
   PAS_chr1-1_0418_M9_misf_G6 [cytoplasm] → 2 N-Acetyl-D-glucosamine 1-phosphate [cytoplasm] + 7 D-Mannose [endoplasmic reticulum] + PAS_chr1-1_0418_misfolding [cytoplasm]

1522. PAS_chr1-1_0418_M8_COPII_common_ERGLA_Sec12p_Sar1p_Sec23p_Sec24p_Erv29p COPII formation
   PAS_chr1-1_0418_M8_COP_coated [endoplasmic reticulum] → PAS_chr1-1_0418_M8_COP_coated [cytoplasm]

1523. PAS_chr1-1_0418_M8_COPII_common_ERGLA_Ypt1p_Uso1p_bug1p_Bet3p_Bet5p_Trs20p_Trs23p_Trs31p_Trs33p COPII fusion
   H2O [cytoplasm] + GTP [cytoplasm] + PAS_chr1-1_0418_M8_COP_coated [cytoplasm] → H+ [cytoplasm] + Phosphate [cytoplasm] + GDP [cytoplasm] + PAS_chr1-1_0418_M8 [Golgi]

1524. PAS chr1-1 0418 M8 GNG G4 mature LDSV Arf1p Sec3p Sec5p Sec6p Sec8p Sec10p Sec15p Exo70p Exo84p Sec4p Chc1p Clc1p
   H2O [cytoplasm] + GTP [cytoplasm] + PAS_chr1-1_0418_M8_GNG_G4_mature [Golgi] → H+ [cytoplasm] + Phosphate [cytoplasm] + GDP [cytoplasm] + PAS_chr1-1_0418_folding [cell envelope]

1525. ACtr_no_1_fwd_complex_formation
   PAS_chr1-1_0418_folding [cell envelope] → ACtr_no_1_fwd_complex [cytoplasm]

1526. ACtr_no_1_rvs_complex_formation
   PAS_chr1-1_0418_folding [cell envelope] → ACtr_no_1_rvs_complex [cytoplasm]

1527. PAS_chr1-1_0420_Post_translation_PSTA_sec_BIP_NEFS_complex
   7 H2O [cytoplasm] + 7 ATP [cytoplasm] + PAS_chr1-1_0420_translocate_3 [cytoplasm] → 7 H+ [cytoplasm] + 7 Phosphate [cytoplasm] + 7 ADP [cytoplasm] + PAS_chr1-1_0420 [endoplasmic reticulum]

1528. PAS_chr1-1_0420_Signal peptidase
   H2O [cytoplasm] + PAS_chr1-1_0420_translocate_3 [cytoplasm] → PAS_chr1-1_0420 [endoplasmic reticulum] + PAS_chr1-1_0420_sp [endoplasmic reticulum]

1529. PAS_chr1-1_0420_export sp to cytosol
   PAS_chr1-1_0420_sp [endoplasmic reticulum] → PAS_chr1-1_0420_sp [cytoplasm]

Subsystem: Transport